One subsystem of bin_026 (David-Lee86/min-com-choc), a genome-scale metabolic model of an organism or community that the file does not name: 11 reactions and 35 genes.

- α-D-glucose 6-phosphate <=> β-D-fructofuranose 6-phosphate in the cytosol. beta-D-Glucose 6-phosphate ketol-isomerase, encoded by bin_026_contig400_12582_13958_-.
- ATP + β-D-fructofuranose 6-phosphate => H+ + ADP + β-D-fructofuranose 1,6-bisphosphate in the cytosol. 6-phosphofructokinase, encoded by (bin_026_contig467_1924_2397_-) or (bin_026_contig467_2375_2911_-) or (bin_026_contig356_5171_5311_+) or (bin_026_contig356_4374_5156_+).
- β-D-fructofuranose 1,6-bisphosphate <=> glycerone phosphate + D-glyceraldehyde 3-phosphate in the cytosol. 1,6-Diphosphofructose aldolase, encoded by (bin_026_contig84_2409_3200_-) or (bin_026_contig441_21098_21724_+) or (bin_026_contig441_21814_22674_+) or (bin_026_contig136_4533_4736_+) or (bin_026_contig136_3746_4546_+).
- D-glyceraldehyde 3-phosphate <=> glycerone phosphate in the cytosol. D-Glyceraldehyde-3-phosphate ketol-isomerase, encoded by (bin_026_contig257_4741_4872_-) or (bin_026_contig84_14877_15059_+) or (bin_026_contig84_14408_14569_+).
- D-glyceraldehyde 3-phosphate + phosphate + NAD+ <=> H+ + 3-phospho-D-glyceroyl phosphate + NADH in the cytosol. D-Glyceraldehyde-3-phosphate:NAD+ oxidoreductase(phosphorylating), encoded by (bin_026_contig84_5162_5353_-) or (bin_026_contig84_4865_5110_-) or (bin_026_contig170_11243_11479_-) or (bin_026_contig65_7267_7482_+) or (bin_026_contig65_7021_7245_+).
- 3-phospho-D-glycerate + ATP <=> 3-phospho-D-glyceroyl phosphate + ADP in the cytosol. ATP:3-phospho-D-glycerate 1-phosphotransferase, encoded by (bin_026_contig84_3621_3923_-) or (bin_026_contig84_4282_4632_-) or (bin_026_contig84_4068_4322_-).
- D-glucopyranose + ATP => D-glucopyranose 6-phosphate + ADP + H+ in the cytosol. ATP:D-glucose 6-phosphotransferase, encoded by (bin_026_contig401_739_1647_-) or (bin_026_contig235_114_251_-) or (bin_026_contig128_4046_4312_+) or (bin_026_contig235_864_1346_-) or (bin_026_contig128_4315_4809_+) or (bin_026_contig128_4769_4999_+).
- 2-phospho-D-glycerate <=> 3-phospho-D-glycerate in the cytosol. 2-Phospho-D-glycerate 2,3-phosphomutase, encoded by (bin_026_contig132_2_631_-) or (bin_026_contig68_897_1205_+).
- 2-phospho-D-glycerate <=> 3-phospho-D-glycerate in the cytosol. 2-Phospho-D-glycerate 2,3-phosphomutase, no gene assigned.
- 2-phospho-D-glycerate <=> phosphoenolpyruvate + H2O in the cytosol. 2-Phospho-D-glycerate hydro-lyase, no gene assigned.
- H+ + phosphoenolpyruvate + ADP => pyruvate + ATP in the cytosol. ATP:pyruvate O2-phosphotransferase, encoded by (bin_026_contig57_20891_21127_+) or (bin_026_contig57_21124_22269_+) or (bin_026_contig381_1586_3028_-) or (bin_026_contig387_1835_2017_+) or (bin_026_contig387_3091_3279_+) or (bin_026_contig387_2024_3067_+).

Genes: bin_026_contig84_2409_3200_-, bin_026_contig441_21098_21724_+, bin_026_contig441_21814_22674_+, bin_026_contig136_4533_4736_+, bin_026_contig136_3746_4546_+, bin_026_contig257_4741_4872_-, bin_026_contig84_14877_15059_+, bin_026_contig84_14408_14569_+, bin_026_contig400_12582_13958_-, bin_026_contig401_739_1647_-, bin_026_contig235_114_251_-, bin_026_contig128_4046_4312_+, bin_026_contig235_864_1346_-, bin_026_contig128_4315_4809_+, bin_026_contig128_4769_4999_+, bin_026_contig132_2_631_-, bin_026_contig68_897_1205_+, bin_026_contig467_1924_2397_-, bin_026_contig467_2375_2911_-, bin_026_contig356_5171_5311_+, bin_026_contig356_4374_5156_+, bin_026_contig57_20891_21127_+, bin_026_contig57_21124_22269_+, bin_026_contig381_1586_3028_-, bin_026_contig387_1835_2017_+, bin_026_contig387_3091_3279_+, bin_026_contig387_2024_3067_+, bin_026_contig84_5162_5353_-, bin_026_contig84_4865_5110_-, bin_026_contig170_11243_11479_-, bin_026_contig65_7267_7482_+, bin_026_contig65_7021_7245_+, bin_026_contig84_3621_3923_-, bin_026_contig84_4282_4632_-, bin_026_contig84_4068_4322_-

Subsystem: glycolysis III (from glucose)